# Starch and sucrose metabolism - Staphylococcus haemolyticus Sh29/312/L2
KEGG pathway shh00500
Organism: Staphylococcus haemolyticus Sh29/312/L2 (Prokaryotes > Bacteria > Bacilli > Staphylococcus)
The steps and any description are KEGG's general ones. This genome's genes are matched to them by orthology.
Class: Metabolism > Carbohydrate metabolism

Reactions:
* D-Glucose 1-phosphate => UDP-glucose. UTP + D-Glucose 1-phosphate <=> Diphosphate + UDP-glucose (R00289, EC 2.7.7.9). Catalysed by UTP--glucose-1-phosphate uridylyltransferase: galU (ShL2_00473).
* D-Glucose 1-phosphate <=> D-Glucose 6-phosphate (R08639, EC 5.4.2.2). Catalysed by phosphoglucomutase: manB (ShL2_00219).
* D-Glucose => D-Glucose 6-phosphate. ATP + D-Glucose <=> ADP + D-Glucose 6-phosphate (R00299, EC 2.7.1.2). Catalysed by glucokinase: glcK (ShL2_01252).
* D-Glucose 6-phosphate <=> D-Fructose 6-phosphate (R00771, EC 5.3.1.9). Catalysed by glucose-6-phosphate isomerase: pgi (ShL2_01850).
* alpha,alpha'-Trehalose 6-phosphate => D-Glucose + D-Glucose 6-phosphate. H2O + alpha,alpha'-Trehalose 6-phosphate <=> D-Glucose + D-Glucose 6-phosphate (R00837, EC 3.2.1.93). Catalysed by trehalose-6-phosphate hydrolase: treC (ShL2_02322).
* alpha,alpha-Trehalose => alpha,alpha'-Trehalose 6-phosphate. alpha,alpha-Trehalose + Protein N(pi)-phospho-L-histidine <=> alpha,alpha'-Trehalose 6-phosphate + Protein histidine (R02780, EC 2.7.1.201). Catalysed by sugar PTS system EIIA component: crr (ShL2_01368); trehalose PTS system EIIBC or EIIBCA component: ShL2_02323.
* Cellobiose => 6-Phospho-beta-D-glucosyl-(1,4)-D-glucose. Protein N(pi)-phospho-L-histidine + Cellobiose <=> Protein histidine + 6-Phospho-beta-D-glucosyl-(1,4)-D-glucose (R11172, EC 2.7.1.205). Catalysed by cellobiose PTS system EIIA component: ShL2_00115; cellobiose PTS system EIIB component: licB (ShL2_00113); cellobiose PTS system EIIC component: ShL2_00114.
* 6-Phospho-beta-D-glucosyl-(1,4)-D-glucose => D-Glucose 6-phosphate + D-Glucose. 6-Phospho-beta-D-glucosyl-(1,4)-D-glucose + H2O <=> D-Glucose + D-Glucose 6-phosphate (R00839, EC 3.2.1.86). Catalysed by 6-phospho-beta-glucosidase: bglA (ShL2_00350).
* Maltose => D-Glucose. Maltose + H2O <=> 2 D-Glucose (R00028, EC 3.2.1.20). Catalysed by alpha-glucosidase: malA (ShL2_01291).
* Maltose => Maltose 6'-phosphate. Protein N(pi)-phospho-L-histidine + Maltose <=> Protein histidine + Maltose 6'-phosphate (R04111, EC 2.7.1.208). Catalysed by alpha-glucoside PTS system EIICB component: ShL2_00632; sugar PTS system EIIA component: crr; maltose/glucose PTS system EIICB component: ShL2_00272.
* Sucrose => D-Glucose + D-Fructose. Sucrose + H2O <=> D-Fructose + D-Glucose (R00801, EC 3.2.1.20, 3.2.1.26). Catalysed by alpha-glucosidase: malA; beta-fructofuranosidase: scrB (ShL2_00880).
* D-Fructose => D-Fructose 6-phosphate. ATP + D-Fructose <=> ADP + D-Fructose 6-phosphate (R00760, EC 2.7.1.4). Catalysed by fructokinase: ShL2_00881.
* Sucrose => Sucrose 6-phosphate. Sucrose + Protein N(pi)-phospho-L-histidine <=> Sucrose 6-phosphate + Protein histidine (R00811, EC 2.7.1.211). Catalysed by sucrose PTS system EIIBCA or EIIBC component: ShL2_00571, murP (ShL2_00641).
* Sucrose 6-phosphate => D-Fructose + D-Glucose 6-phosphate. Sucrose 6-phosphate + H2O <=> D-Fructose + D-Glucose 6-phosphate (R03921, EC 3.2.1.26). Catalysed by beta-fructofuranosidase: scrB.
